Organism: Homo sapiens
Category: Metabolic

Reactions
1. NADH + Dihydroxyacetone phosphate + Hydrogen Ion => NAD + Glycerol 3-phosphate; catalysed by Glycerol-3-phosphate dehydrogenase [NAD(+)], cytoplasmic (GPD1)
2. Isotetracosanoyl-CoA + Glycerol 3-phosphate => Coenzyme A + LPA(i-24:0/0:0); catalysed by Glycerol-3-phosphate acyltransferase 1, mitochondrial (GPAM)
3. Anteisotridecanoyl-CoA + LPA(i-24:0/0:0) => Coenzyme A + PA(i-24:0/a-13:0); catalysed by 1-acyl-sn-glycerol-3-phosphate acyltransferase alpha (AGPAT1)
4. Water + PA(i-24:0/a-13:0) => DG(i-24:0/a-13:0/0:0) + Phosphate; catalysed by Phosphatidate phosphatase LPIN1 (LPIN1)
5. Isohexadecanoyl-CoA + DG(i-24:0/a-13:0/0:0) => Coenzyme A + TG(i-24:0/a-13:0/i-16:0); catalysed by Diacylglycerol O-acyltransferase 1 (DGAT1)

Linked pathways
Glycolysis via Dihydroxyacetone phosphate

Proteins
Glycerol-3-phosphate acyltransferase 1, mitochondrial (GPAM, Q9HCL2); Glycerol-3-phosphate dehydrogenase [NAD(+)], cytoplasmic (GPD1, P21695); 1-acyl-sn-glycerol-3-phosphate acyltransferase alpha (AGPAT1, Q99943); Diacylglycerol O-acyltransferase 1 (DGAT1, O75907); Phosphatidate phosphatase LPIN1 (LPIN1, Q14693)

Metabolites
Anteisotridecanoyl-CoA; Coenzyme A; DG(i-24:0/a-13:0/0:0); Dihydroxyacetone phosphate; Glycerol 3-phosphate; Hydrogen Ion; Isohexadecanoyl-CoA; Isotetracosanoyl-CoA; LPA(i-24:0/0:0); NAD; NADH; PA(i-24:0/a-13:0); Phosphate; TG(i-24:0/a-13:0/i-16:0); Water

Summary
A triglyceride (TG, triacylglycerol, TAG, or triacylglyceride) is an ester derived from glycerol and three fatty acids. Triglycerides are the main constituents of body fat in humans and other animals, as well as vegetable fat. They are also present in the blood to enable the bidirectional transference of adipose fat and blood glucose from the liver, and are a major component of human skin oils. (Wikipedia) De novo biosynthesis of triglycerides is also known as the phosphatidic acid pathway, and it is mainly associated with the liver and adipose tissue. All membrane-localized enzymes are coloured dark green in the image. First, dihydroxyacetone phosphate (or glycerone phosphate) from glycolysis is used by the cytosolic enzyme glycerol-3-phosphate dehydrogenase [NAD(+)] to synthesize sn-glycerol 3-phosphate. Second, the mitochondrial outer membrane enzyme glycerol-3-phosphate acyltransferase esterifies an acyl-group to the sn-1 position of sn-glycerol 3-phosphate to form 1-acyl-sn-glycerol 3-phosphate (lysophosphatidic acid or LPA). The next three steps are localized to the endoplasmic reticulum membrane. The enzyme 1-acyl-sn-glycerol-3-phosphate acyltransferase converts LPA into phosphatidic acid (1,2-diacyl-sn-glycerol 3-phosphate) by esterifying an acyl-group to the sn-2 position of the glycerol backbone. Next, magnesium-dependent phosphatidate phosphatase catalyzes the conversion of phosphatidic acid into diacylglycerol. Last, the enzyme diacylglycerol O-acyltransferase synthesizes triacylglycerol from diacylglycerol and a fatty acyl-CoA.

References
PMID 18238778, PMID 21873652, PMID 16214399, PMID 8944226, PMID 24549054, PMID 7772607, PMID 14702039, PMID 17974005

Pathway: De Novo Triacylglycerol Biosynthesis TG(i-24:0/a-13:0/i-16:0) (SMP0042849, PW043753)